One subsystem of Male whole body metabolic reconstruction, Harvey. (Digital-Metabolic-Twin-Centre/gpuGEM), a genome-scale metabolic model of Homo sapiens: 47122 reactions and 439 genes (part 52 of 230).
The model file names no subsystems; reactions are grouped by the subsystem or pathway that their identifiers have in BiGG, VMH, KEGG or MetaCyc, so a group may be only a fragment of its pathway.

reaction | equation | compartment | EC | gene rule | PMID
sIEC_STRDNCCOAtxc | sIEC_h2o [cytosol] + sIEC_atp [cytosol] + sIEC_strdnccoa [cytosol] → sIEC_h [cytosol] + sIEC_adp [cytosol] + sIEC_pi [cytosol] + sIEC_strdnccoa [compartment x] | several | - | ABCD1 | -
sIEC_TTDCAFATPc[luI] | sIEC_coa [cytosol] + sIEC_atp [cytosol] + sIEC_ttdca [luI] → sIEC_amp [cytosol] + sIEC_ppi [cytosol] + sIEC_tdcoa [cytosol] | several | - | - | -
sIEC_PSFLIPm | sIEC_h2o [cytosol] + sIEC_atp [cytosol] + sIEC_ps_hs [cytosol] → sIEC_h [cytosol] + sIEC_adp [cytosol] + sIEC_pi [cytosol] + sIEC_ps_hs [mitochondrion] | several | - | ATP8A1 or ATP10A | -
sIEC_BILDGLCURte[bpI] | sIEC_h2o [cytosol] + sIEC_atp [cytosol] + sIEC_bildglcur [cytosol] → sIEC_h [cytosol] + sIEC_adp [cytosol] + sIEC_pi [cytosol] + sIEC_bildglcur [bpI] | several | - | ABCC1 or ABCC2 or ABCC3 | -
sIEC_EX_bildglcur[bpI]_[bp] | sIEC_bildglcur [bpI] → bildglcur [bp] | several | - | - | -
Liver_EX_bildglcur[bpL]_[bp] | bildglcur [bp] → Liver_bildglcur [bpL] | several | - | - | -
sIEC_CHOLATEt3[bpI] | sIEC_h2o [cytosol] + sIEC_atp [cytosol] + sIEC_cholate [cytosol] → sIEC_h [cytosol] + sIEC_adp [cytosol] + sIEC_pi [cytosol] + sIEC_cholate [bpI] | several | - | ABCC3 or ABCB11 or ABCC3 or ABCC3 | -
sIEC_EX_cholate[bpI]_[bp] | sIEC_cholate [bpI] → cholate [bp] | several | - | - | -
sIEC_GCHOLAt3[bpI] | sIEC_h2o [cytosol] + sIEC_atp [cytosol] + sIEC_gchola [cytosol] → sIEC_h [cytosol] + sIEC_adp [cytosol] + sIEC_pi [cytosol] + sIEC_gchola [bpI] | several | - | ABCC3 or ABCB11 or ABCC3 or ABCC3 or ABCC11 | -
sIEC_EX_gchola[bpI]_[bp] | sIEC_gchola [bpI] → gchola [bp] | several | - | - | -
Liver_EX_gchola[bpL]_[bp] | gchola [bp] → Liver_gchola [bpL] | several | - | - | -
sIEC_TCHOLAt3[bpI] | sIEC_h2o [cytosol] + sIEC_atp [cytosol] + sIEC_tchola [cytosol] → sIEC_h [cytosol] + sIEC_adp [cytosol] + sIEC_pi [cytosol] + sIEC_tchola [bpI] | several | - | ABCC3 or ABCB11 or ABCC3 or ABCC3 or ABCC11 | -
sIEC_EX_tchola[bpI]_[bp] | sIEC_tchola [bpI] → tchola [bp] | several | - | - | -
sIEC_VITEtl[bpI] | sIEC_h2o [cytosol] + sIEC_atp [cytosol] + sIEC_avite1 [cytosol] → sIEC_h [cytosol] + sIEC_adp [cytosol] + sIEC_pi [cytosol] + sIEC_avite1 [bpI] | several | - | ABCA1 | -
sIEC_EX_avite1[bpI]_[bp] | sIEC_avite1 [bpI] → avite1 [bp] | several | - | - | -
Liver_EX_avite1[bpL]_[bp] | avite1 [bp] → Liver_avite1 [bpL] | several | - | - | -
Liver_AVITE1t[bpL] | Liver_avite1 [bpL] → Liver_avite1 [cytosol] | several | - | SCARB1 and NPC1L1 | -
Liver_VITEtl | Liver_h2o [cytosol] + Liver_atp [cytosol] + Liver_avite1 [cytosol] → Liver_h [cytosol] + Liver_adp [cytosol] + Liver_pi [cytosol] + Liver_avite1 [extracellular space] | several | - | ABCA1 | -
Liver_AVITE1t | Liver_avite1 [extracellular space] → Liver_avite1 [cytosol] | several | - | SCARB1 and NPC1L1 | -
Liver_EX_avite1(e)_[bc] | Liver_avite1 [extracellular space] ⇌ avite1 [bc] | several | - | - | -
Colon_EX_avite1(e)_[bc] | avite1 [bc] → Colon_avite1 [extracellular space] | several | - | - | -
Colon_AVITE1t | Colon_avite1 [extracellular space] → Colon_avite1 [cytosol] | several | - | SCARB1 and NPC1L1 | -
Colon_VITEtl[bpC] | Colon_h2o [cytosol] + Colon_atp [cytosol] + Colon_avite1 [cytosol] → Colon_h [cytosol] + Colon_adp [cytosol] + Colon_pi [cytosol] + Colon_avite1 [bpC] | several | - | ABCA1 | -
Colon_EX_avite1[bpC]_[bp] | Colon_avite1 [bpC] → avite1 [bp] | several | - | - | -
Pancreas_EX_avite1(e)_[bc] | avite1 [bc] → Pancreas_avite1 [extracellular space] | several | - | - | -
Pancreas_AVITE1t | Pancreas_avite1 [extracellular space] → Pancreas_avite1 [cytosol] | several | - | SCARB1 and NPC1L1 | -
Pancreas_VITEtl | Pancreas_h2o [cytosol] + Pancreas_atp [cytosol] + Pancreas_avite1 [cytosol] → Pancreas_h [cytosol] + Pancreas_adp [cytosol] + Pancreas_pi [cytosol] + Pancreas_avite1 [extracellular space] | several | - | ABCA1 | -
Pancreas_VITEtl[luP] | Pancreas_h2o [cytosol] + Pancreas_atp [cytosol] + Pancreas_avite1 [cytosol] → Pancreas_h [cytosol] + Pancreas_adp [cytosol] + Pancreas_pi [cytosol] + Pancreas_avite1 [luP] | several | - | ABCA1 | -
Pancreas_EX_avite1[luP]_[lu] | Pancreas_avite1 [luP] → avite1 [lu] | several | - | - | -
SI_EX_avite1[lu]_[luSI] | avite1 [lu] → avite1 [luSI] | several | - | - | -
SI_EX_AVITE1[luSI]_[luLI] | avite1 [luSI] → avite1 [luLI] | several | - | - | -
LI_EX_avite1[luLI]_[fe] | avite1 [luLI] → avite1 [fe] | several | - | - | -
SI_EX_avite1[luSI]_[luLI] | avite1 [luSI] → avite1 [luLI] | several | - | - | -
sIEC_EX_avite1[luI]_[luSI] | sIEC_avite1 [luI] ⇌ avite1 [luSI] | several | - | - | -
Kidney_EX_avite1(e)_[bc] | avite1 [bc] → Kidney_avite1 [extracellular space] | several | - | - | -
Kidney_AVITE1t | Kidney_avite1 [extracellular space] → Kidney_avite1 [cytosol] | several | - | SCARB1 and NPC1L1 | -
Kidney_VITEtl | Kidney_h2o [cytosol] + Kidney_atp [cytosol] + Kidney_avite1 [cytosol] → Kidney_h [cytosol] + Kidney_adp [cytosol] + Kidney_pi [cytosol] + Kidney_avite1 [extracellular space] | several | - | ABCA1 | -
Kidney_EX_avite1(e)_[u] | Kidney_avite1 [extracellular space] → avite1 [compartment u] | several | - | - | -
Kidney_EX_avite1(e)_[bcK] | Kidney_avite1 [extracellular space] → Kidney_avite1 [bcK] | several | - | - | -
Kidney_EX_avite1[bcK]_[bc] | Kidney_avite1 [bcK] → avite1 [bc] | several | - | - | -
Spleen_EX_avite1(e)_[bc] | Spleen_avite1 [extracellular space] ⇌ avite1 [bc] | several | - | - | -
Heart_EX_avite1(e)_[bc] | Heart_avite1 [extracellular space] ⇌ avite1 [bc] | several | - | - | -
Agland_EX_avite1(e)_[bc] | Agland_avite1 [extracellular space] ⇌ avite1 [bc] | several | - | - | -
Testis_EX_avite1(e)_[bc] | Testis_avite1 [extracellular space] ⇌ avite1 [bc] | several | - | - | -
BBB_AVITE1[CSF]upt | avite1 [bc] → avite1 [csf] | several | - | - | -
BBB_AVITE1[CSF]exp | avite1 [csf] → avite1 [bc] | several | - | - | -
Adipocytes_EX_avite1(e)_[bc] | Adipocytes_avite1 [extracellular space] ⇌ avite1 [bc] | several | - | - | -
Gall_EX_avite1(e)_[bc] | avite1 [bc] → Gall_avite1 [extracellular space] | several | - | - | -
Gall_AVITE1t | Gall_avite1 [extracellular space] → Gall_avite1 [cytosol] | several | - | SCARB1 and NPC1L1 | -
Gall_VITEtl | Gall_h2o [cytosol] + Gall_atp [cytosol] + Gall_avite1 [cytosol] → Gall_h [cytosol] + Gall_adp [cytosol] + Gall_pi [cytosol] + Gall_avite1 [extracellular space] | several | - | ABCA1 | -
Gall_VITEtl[bpG] | Gall_h2o [cytosol] + Gall_atp [cytosol] + Gall_avite1 [cytosol] → Gall_h [cytosol] + Gall_adp [cytosol] + Gall_pi [cytosol] + Gall_avite1 [bpG] | several | - | ABCA1 | -
Gall_AVITE1t[bpG] | Gall_avite1 [bpG] → Gall_avite1 [cytosol] | several | - | SCARB1 and NPC1L1 | -
Gall_EX_avite1[bpG]_[bp] | Gall_avite1 [bpG] → avite1 [bp] | several | - | - | -
Lung_EX_avite1(e)_[bc] | Lung_avite1 [extracellular space] ⇌ avite1 [bc] | several | - | - | -
Retina_EX_avite1(e)_[bc] | Retina_avite1 [extracellular space] ⇌ avite1 [bc] | several | - | - | -
Stomach_EX_avite1(e)_[bc] | Stomach_avite1 [extracellular space] ⇌ avite1 [bc] | several | - | - | -
Bcells_EX_avite1(e)_[bc] | Bcells_avite1 [extracellular space] ⇌ avite1 [bc] | several | - | - | -
Nkcells_EX_avite1(e)_[bc] | Nkcells_avite1 [extracellular space] ⇌ avite1 [bc] | several | - | - | -
Brain_EX_avite1(e)_[csf] | Brain_avite1 [extracellular space] ⇌ avite1 [csf] | several | - | - | -
Scord_EX_avite1(e)_[csf] | Scord_avite1 [extracellular space] ⇌ avite1 [csf] | several | - | - | -
Kidney_VITEtl[bcK] | Kidney_h2o [cytosol] + Kidney_atp [cytosol] + Kidney_avite1 [cytosol] → Kidney_h [cytosol] + Kidney_adp [cytosol] + Kidney_pi [cytosol] + Kidney_avite1 [bcK] | several | - | ABCA1 | -
sIEC_CDCA24Gte[luI] | sIEC_h2o [cytosol] + sIEC_atp [cytosol] + sIEC_cdca24g [cytosol] → sIEC_h [cytosol] + sIEC_adp [cytosol] + sIEC_pi [cytosol] + sIEC_cdca24g [luI] | several | - | ABCC3 or ABCB11 or ABCC3 or ABCC3 or ABCC2 or ABCG2 | -
sIEC_EX_cdca24g[luI]_[luSI] | sIEC_cdca24g [luI] ⇌ cdca24g [luSI] | several | - | - | -
SI_EX_cdca24g[luSI]_[luLI] | cdca24g [luSI] → cdca24g [luLI] | several | - | - | -
LI_EX_cdca24g[luLI]_[fe] | cdca24g [luLI] → cdca24g [fe] | several | - | - | -
sIEC_CDCA3Gte[luI] | sIEC_h2o [cytosol] + sIEC_atp [cytosol] + sIEC_cdca3g [cytosol] → sIEC_h [cytosol] + sIEC_adp [cytosol] + sIEC_pi [cytosol] + sIEC_cdca3g [luI] | several | - | ABCC3 or ABCB11 or ABCC3 or ABCC3 or ABCC2 or ABCG2 | -
sIEC_EX_cdca3g[luI]_[luSI] | sIEC_cdca3g [luI] ⇌ cdca3g [luSI] | several | - | - | -
SI_EX_cdca3g[luSI]_[luLI] | cdca3g [luSI] → cdca3g [luLI] | several | - | - | -
LI_EX_cdca3g[luLI]_[fe] | cdca3g [luLI] → cdca3g [fe] | several | - | - | -
sIEC_LCA24Gte[luI] | sIEC_h2o [cytosol] + sIEC_atp [cytosol] + sIEC_lca24g [cytosol] → sIEC_h [cytosol] + sIEC_adp [cytosol] + sIEC_pi [cytosol] + sIEC_lca24g [luI] | several | - | ABCC3 or ABCB11 or ABCC3 or ABCC3 or ABCC2 or ABCG2 | -
sIEC_EX_lca24g[luI]_[luSI] | sIEC_lca24g [luI] ⇌ lca24g [luSI] | several | - | - | -
SI_EX_lca24g[luSI]_[luLI] | lca24g [luSI] → lca24g [luLI] | several | - | - | -
LI_EX_lca24g[luLI]_[fe] | lca24g [luLI] → lca24g [fe] | several | - | - | -
sIEC_LCA3Gte[luI] | sIEC_h2o [cytosol] + sIEC_atp [cytosol] + sIEC_lca3g [cytosol] → sIEC_h [cytosol] + sIEC_adp [cytosol] + sIEC_pi [cytosol] + sIEC_lca3g [luI] | several | - | ABCC3 or ABCB11 or ABCC3 or ABCC3 or ABCC2 or ABCG2 | -
sIEC_EX_lca3g[luI]_[luSI] | sIEC_lca3g [luI] ⇌ lca3g [luSI] | several | - | - | -
SI_EX_lca3g[luSI]_[luLI] | lca3g [luSI] → lca3g [luLI] | several | - | - | -
LI_EX_lca3g[luLI]_[fe] | lca3g [luLI] → lca3g [fe] | several | - | - | -
sIEC_hdca6gte[luI] | sIEC_h2o [cytosol] + sIEC_atp [cytosol] + sIEC_hdca6g [cytosol] → sIEC_h [cytosol] + sIEC_adp [cytosol] + sIEC_pi [cytosol] + sIEC_hdca6g [luI] | several | - | ABCC2 or ABCG2 | -
sIEC_EX_hdca6g[luI]_[luSI] | sIEC_hdca6g [luI] ⇌ hdca6g [luSI] | several | - | - | -
sIEC_hdca24gte[luI] | sIEC_h2o [cytosol] + sIEC_atp [cytosol] + sIEC_hdca24g [cytosol] → sIEC_h [cytosol] + sIEC_adp [cytosol] + sIEC_pi [cytosol] + sIEC_hdca24g [luI] | several | - | ABCC2 or ABCG2 | -
sIEC_EX_hdca24g[luI]_[luSI] | sIEC_hdca24g [luI] ⇌ hdca24g [luSI] | several | - | - | -
sIEC_DCA3Gte[luI] | sIEC_h2o [cytosol] + sIEC_atp [cytosol] + sIEC_dca3g [cytosol] → sIEC_h [cytosol] + sIEC_adp [cytosol] + sIEC_pi [cytosol] + sIEC_dca3g [luI] | several | - | ABCC3 or ABCB11 or ABCC3 or ABCC3 or ABCC2 or ABCG2 | -
sIEC_EX_dca3g[luI]_[luSI] | sIEC_dca3g [luI] ⇌ dca3g [luSI] | several | - | - | -
SI_EX_dca3g[luSI]_[luLI] | dca3g [luSI] → dca3g [luLI] | several | - | - | -
LI_EX_dca3g[luLI]_[fe] | dca3g [luLI] → dca3g [fe] | several | - | - | -
sIEC_DCA24Gte[luI] | sIEC_h2o [cytosol] + sIEC_atp [cytosol] + sIEC_dca24g [cytosol] → sIEC_h [cytosol] + sIEC_adp [cytosol] + sIEC_pi [cytosol] + sIEC_dca24g [luI] | several | - | ABCC3 or ABCB11 or ABCC3 or ABCC3 or ABCC2 or ABCG2 | -
sIEC_EX_dca24g[luI]_[luSI] | sIEC_dca24g [luI] ⇌ dca24g [luSI] | several | - | - | -
SI_EX_dca24g[luSI]_[luLI] | dca24g [luSI] → dca24g [luLI] | several | - | - | -
LI_EX_dca24g[luLI]_[fe] | dca24g [luLI] → dca24g [fe] | several | - | - | -
sIEC_HCA6Gte[luI] | sIEC_h2o [cytosol] + sIEC_atp [cytosol] + sIEC_hca6g [cytosol] → sIEC_h [cytosol] + sIEC_adp [cytosol] + sIEC_pi [cytosol] + sIEC_hca6g [luI] | several | - | ABCC3 or ABCB11 or ABCC3 or ABCC3 or ABCC2 or ABCG2 | -
sIEC_EX_hca6g[luI]_[luSI] | sIEC_hca6g [luI] ⇌ hca6g [luSI] | several | - | - | -
SI_EX_hca6g[luSI]_[luLI] | hca6g [luSI] → hca6g [luLI] | several | - | - | -
LI_EX_hca6g[luLI]_[fe] | hca6g [luLI] → hca6g [fe] | several | - | - | -
sIEC_HCA24Gte[luI] | sIEC_h2o [cytosol] + sIEC_atp [cytosol] + sIEC_hca24g [cytosol] → sIEC_h [cytosol] + sIEC_adp [cytosol] + sIEC_pi [cytosol] + sIEC_hca24g [luI] | several | - | ABCC3 or ABCB11 or ABCC3 or ABCC3 or ABCC2 or ABCG2 | -
sIEC_EX_hca24g[luI]_[luSI] | sIEC_hca24g [luI] ⇌ hca24g [luSI] | several | - | - | -
SI_EX_hca24g[luSI]_[luLI] | hca24g [luSI] → hca24g [luLI] | several | - | - | -
LI_EX_hca24g[luLI]_[fe] | hca24g [luLI] → hca24g [fe] | several | - | - | -
sIEC_CA24Gte[luI] | sIEC_h2o [cytosol] + sIEC_atp [cytosol] + sIEC_ca24g [cytosol] → sIEC_h [cytosol] + sIEC_adp [cytosol] + sIEC_pi [cytosol] + sIEC_ca24g [luI] | several | - | ABCC3 or ABCC3 or ABCC3 or ABCC2 or ABCG2 | -
sIEC_EX_ca24g[luI]_[luSI] | sIEC_ca24g [luI] ⇌ ca24g [luSI] | several | - | - | -
SI_EX_ca24g[luSI]_[luLI] | ca24g [luSI] → ca24g [luLI] | several | - | - | -
LI_EX_ca24g[luLI]_[fe] | ca24g [luLI] → ca24g [fe] | several | - | - | -
sIEC_CA3Sabc[luI] | sIEC_h2o [cytosol] + sIEC_atp [cytosol] + sIEC_ca3s [cytosol] → sIEC_h [cytosol] + sIEC_adp [cytosol] + sIEC_pi [cytosol] + sIEC_ca3s [luI] | several | - | ABCC3 or ABCC3 or ABCC3 or ABCC4 or ABCC2 or ABCG2 | -
sIEC_EX_ca3s[luI]_[luSI] | sIEC_ca3s [luI] ⇌ ca3s [luSI] | several | - | - | -
SI_EX_ca3s[luSI]_[luLI] | ca3s [luSI] → ca3s [luLI] | several | - | - | -
LI_EX_ca3s[luLI]_[fe] | ca3s [luLI] → ca3s [fe] | several | - | - | -
sIEC_HC02220te[luI] | sIEC_h2o [cytosol] + sIEC_atp [cytosol] + sIEC_HC02220 [cytosol] → sIEC_h [cytosol] + sIEC_adp [cytosol] + sIEC_pi [cytosol] + sIEC_HC02220 [luI] | several | - | ABCC3 or ABCC3 or ABCC3 or ABCC4 or ABCC2 or ABCG2 | -
sIEC_EX_HC02220[luI]_[luSI] | sIEC_HC02220 [luI] ⇌ HC02220 [luSI] | several | - | - | -
SI_EX_HC02220[luSI]_[luLI] | HC02220 [luSI] → HC02220 [luLI] | several | - | - | -
LI_EX_HC02220[luLI]_[fe] | HC02220 [luLI] → HC02220 [fe] | several | - | - | -
sIEC_DCA3Sabc[luI] | sIEC_h2o [cytosol] + sIEC_atp [cytosol] + sIEC_dca3s [cytosol] → sIEC_h [cytosol] + sIEC_adp [cytosol] + sIEC_pi [cytosol] + sIEC_dca3s [luI] | several | - | ABCC3 or ABCC3 or ABCC3 or ABCC4 or ABCC2 or ABCG2 | -
sIEC_EX_dca3s[luI]_[luSI] | sIEC_dca3s [luI] ⇌ dca3s [luSI] | several | - | - | -
SI_EX_dca3s[luSI]_[luLI] | dca3s [luSI] → dca3s [luLI] | several | - | - | -
LI_EX_dca3s[luLI]_[fe] | dca3s [luLI] → dca3s [fe] | several | - | - | -
sIEC_LCA3Sabc[luI] | sIEC_h2o [cytosol] + sIEC_atp [cytosol] + sIEC_lca3s [cytosol] → sIEC_h [cytosol] + sIEC_adp [cytosol] + sIEC_pi [cytosol] + sIEC_lca3s [luI] | several | - | ABCC3 or ABCC3 or ABCC3 or ABCC4 or ABCC2 or ABCG2 | -
sIEC_EX_lca3s[luI]_[luSI] | sIEC_lca3s [luI] ⇌ lca3s [luSI] | several | - | - | -
SI_EX_lca3s[luSI]_[luLI] | lca3s [luSI] → lca3s [luLI] | several | - | - | -
LI_EX_lca3s[luLI]_[fe] | lca3s [luLI] → lca3s [fe] | several | - | - | -
sIEC_UDCA3Sabc[luI] | sIEC_h2o [cytosol] + sIEC_atp [cytosol] + sIEC_udca3s [cytosol] → sIEC_h [cytosol] + sIEC_adp [cytosol] + sIEC_pi [cytosol] + sIEC_udca3s [luI] | several | - | ABCC3 or ABCC3 or ABCC3 or ABCC4 or ABCC2 or ABCG2 | -
sIEC_EX_udca3s[luI]_[luSI] | sIEC_udca3s [luI] ⇌ udca3s [luSI] | several | - | - | -
SI_EX_udca3s[luSI]_[luLI] | udca3s [luSI] → udca3s [luLI] | several | - | - | -
LI_EX_udca3s[luLI]_[fe] | udca3s [luLI] → udca3s [fe] | several | - | - | -
sIEC_TCA3Sabc[luI] | sIEC_h2o [cytosol] + sIEC_atp [cytosol] + sIEC_tca3s [cytosol] → sIEC_h [cytosol] + sIEC_adp [cytosol] + sIEC_pi [cytosol] + sIEC_tca3s [luI] | several | - | ABCC3 or ABCC3 or ABCC3 or ABCC4 or ABCC2 or ABCG2 | -
sIEC_EX_tca3s[luI]_[luSI] | sIEC_tca3s [luI] ⇌ tca3s [luSI] | several | - | - | -
SI_EX_tca3s[luSI]_[luLI] | tca3s [luSI] → tca3s [luLI] | several | - | - | -
LI_EX_tca3s[luLI]_[fe] | tca3s [luLI] → tca3s [fe] | several | - | - | -
sIEC_TCDCA3Sabc[luI] | sIEC_h2o [cytosol] + sIEC_atp [cytosol] + sIEC_tcdca3s [cytosol] → sIEC_h [cytosol] + sIEC_adp [cytosol] + sIEC_pi [cytosol] + sIEC_tcdca3s [luI] | several | - | ABCC3 or ABCC3 or ABCC3 or ABCC4 or ABCC2 or ABCG2 | -
sIEC_EX_tcdca3s[luI]_[luSI] | sIEC_tcdca3s [luI] ⇌ tcdca3s [luSI] | several | - | - | -
SI_EX_tcdca3s[luSI]_[luLI] | tcdca3s [luSI] → tcdca3s [luLI] | several | - | - | -
LI_EX_tcdca3s[luLI]_[fe] | tcdca3s [luLI] → tcdca3s [fe] | several | - | - | -
sIEC_EX_cl[bpI]_[bp] | sIEC_cl [bpI] → cl [bp] | several | - | - | -
Liver_EX_cl[bpL]_[bp] | cl [bp] → Liver_cl [bpL] | several | - | - | -
Kidney_EX_tdechola(e)_[bcK] | Kidney_tdechola [extracellular space] → Kidney_tdechola [bcK] | several | - | - | -
Kidney_EX_tdechola[bcK]_[bc] | Kidney_tdechola [bcK] → tdechola [bc] | several | - | - | -
Liver_EX_tdechola(e)_[bc] | Liver_tdechola [extracellular space] ⇌ tdechola [bc] | several | - | - | -
Prostate_EX_tdechola(e)_[bc] | Prostate_tdechola [extracellular space] ⇌ tdechola [bc] | several | - | - | -
Kidney_EX_tdechola(e)_[bc] | tdechola [bc] → Kidney_tdechola [extracellular space] | several | - | - | -
Kidney_EX_tdechola(e)_[u] | Kidney_tdechola [extracellular space] → tdechola [compartment u] | several | - | - | -
BBB_TDECHOLA[CSF]upt | tdechola [bc] → tdechola [csf] | several | - | - | -
Brain_EX_tdechola(e)_[csf] | Brain_tdechola [extracellular space] ⇌ tdechola [csf] | several | - | - | -
BBB_TDECHOLA[CSF]exp | tdechola [csf] → tdechola [bc] | several | - | - | -
Colon_EX_tdechola(e)_[bc] | tdechola [bc] → Colon_tdechola [extracellular space] | several | - | - | -
Pancreas_EX_tdechola(e)_[bc] | tdechola [bc] → Pancreas_tdechola [extracellular space] | several | - | - | -
sIEC_EX_tdechola(e)_[bc] | tdechola [bc] → sIEC_tdechola [extracellular space] | several | - | - | -
Liver_HYOCHOLtr | Liver_hyochol [cytosol] ⇌ Liver_hyochol [endoplasmic reticulum] | several | - | - | -
Liver_HYOCHOLabc[bdL] | Liver_h2o [cytosol] + Liver_atp [cytosol] + Liver_hyochol [cytosol] → Liver_h [cytosol] + Liver_adp [cytosol] + Liver_pi [cytosol] + Liver_hyochol [bdL] | several | - | ABCC3 or ABCB11 or ABCC3 or ABCC3 or ABCC2 | -
Liver_EX_hyochol[bdL]_[bd] | Liver_hyochol [bdL] → hyochol [bd] | several | - | - | -
BileDuct_EX_hyochol[bd]_[luSI] | hyochol [bd] → hyochol [luSI] | several | - | - | - Closed in the default model.
Liver_HYOCHOLt2 | 2 Liver_na1 [extracellular space] + Liver_hyochol [extracellular space] → 2 Liver_na1 [cytosol] + Liver_hyochol [cytosol] | several | - | SLC10A1 or SLC10A2 | -
Liver_EX_hyochol(e)_[bc] | Liver_hyochol [extracellular space] ⇌ hyochol [bc] | several | - | - | -
Colon_EX_hyochol(e)_[bc] | hyochol [bc] → Colon_hyochol [extracellular space] | several | - | - | -
Kidney_EX_hyochol(e)_[bc] | hyochol [bc] → Kidney_hyochol [extracellular space] | several | - | - | -
Kidney_HYOCHOLt2 | 2 Kidney_na1 [extracellular space] + Kidney_hyochol [extracellular space] → 2 Kidney_na1 [cytosol] + Kidney_hyochol [cytosol] | several | - | SLC10A1 or SLC10A2 | -
Kidney_HYOCHOLabc | Kidney_h2o [cytosol] + Kidney_atp [cytosol] + Kidney_hyochol [cytosol] → Kidney_h [cytosol] + Kidney_adp [cytosol] + Kidney_pi [cytosol] + Kidney_hyochol [extracellular space] | several | - | ABCC3 or ABCB11 or ABCC3 or ABCC3 or ABCC2 | -
Kidney_EX_hyochol(e)_[u] | Kidney_hyochol [extracellular space] → hyochol [compartment u] | several | - | - | -
Kidney_EX_hyochol(e)_[bcK] | Kidney_hyochol [extracellular space] → Kidney_hyochol [bcK] | several | - | - | -
Kidney_EX_hyochol[bcK]_[bc] | Kidney_hyochol [bcK] → hyochol [bc] | several | - | - | -
Spleen_EX_hyochol(e)_[bc] | Spleen_hyochol [extracellular space] ⇌ hyochol [bc] | several | - | - | -
Muscle_EX_hyochol(e)_[bc] | Muscle_hyochol [extracellular space] ⇌ hyochol [bc] | several | - | - | -
Urinarybladder_EX_hyochol(e)_[bc] | Urinarybladder_hyochol [extracellular space] ⇌ hyochol [bc] | several | - | - | -
Prostate_EX_hyochol(e)_[bc] | Prostate_hyochol [extracellular space] ⇌ hyochol [bc] | several | - | - | -
BBB_HYOCHOL[CSF]upt | hyochol [bc] → hyochol [csf] | several | - | - | -
Brain_EX_hyochol(e)_[csf] | Brain_hyochol [extracellular space] ⇌ hyochol [csf] | several | - | - | -
BBB_HYOCHOL[CSF]exp | hyochol [csf] → hyochol [bc] | several | - | - | -
Lung_EX_hyochol(e)_[bc] | Lung_hyochol [extracellular space] ⇌ hyochol [bc] | several | - | - | -
Pancreas_EX_hyochol(e)_[bc] | hyochol [bc] → Pancreas_hyochol [extracellular space] | several | - | - | -
Pancreas_HYOCHOLt2 | 2 Pancreas_na1 [extracellular space] + Pancreas_hyochol [extracellular space] → 2 Pancreas_na1 [cytosol] + Pancreas_hyochol [cytosol] | several | - | SLC10A1 or SLC10A2 | -
Pancreas_HYOCHOLabc | Pancreas_h2o [cytosol] + Pancreas_atp [cytosol] + Pancreas_hyochol [cytosol] → Pancreas_h [cytosol] + Pancreas_adp [cytosol] + Pancreas_pi [cytosol] + Pancreas_hyochol [extracellular space] | several | - | ABCC3 or ABCB11 or ABCC3 or ABCC3 or ABCC2 | -
Agland_EX_hyochol(e)_[bc] | Agland_hyochol [extracellular space] ⇌ hyochol [bc] | several | - | - | -
Kidney_HYOCHOLabc[bcK] | Kidney_h2o [cytosol] + Kidney_atp [cytosol] + Kidney_hyochol [cytosol] → Kidney_h [cytosol] + Kidney_adp [cytosol] + Kidney_pi [cytosol] + Kidney_hyochol [bcK] | several | - | ABCC3 or ABCB11 or ABCC3 or ABCC3 or ABCC2 | -
Colon_TUDCA3Sabc | Colon_h2o [cytosol] + Colon_atp [cytosol] + Colon_tudca3s [cytosol] → Colon_h [cytosol] + Colon_adp [cytosol] + Colon_pi [cytosol] + Colon_tudca3s [extracellular space] | several | - | ABCC3 or ABCC3 or ABCC3 or ABCC4 or ABCC2 or ABCG2 | -
Colon_THYOCHOLabc | Colon_h2o [cytosol] + Colon_atp [cytosol] + Colon_thyochol [cytosol] → Colon_h [cytosol] + Colon_adp [cytosol] + Colon_pi [cytosol] + Colon_thyochol [extracellular space] | several | - | ABCC3 or ABCB11 or ABCC3 or ABCC3 or ABCC2 | -
Colon_THYOCHOLabc[bpC] | Colon_h2o [cytosol] + Colon_atp [cytosol] + Colon_thyochol [cytosol] → Colon_h [cytosol] + Colon_adp [cytosol] + Colon_pi [cytosol] + Colon_thyochol [bpC] | several | - | ABCC3 or ABCB11 or ABCC3 or ABCC3 or ABCC2 | -
Colon_THYOCHOLt[bpC] | Colon_hco3 [cytosol] + Colon_thyochol [bpC] ⇌ Colon_thyochol [cytosol] + Colon_hco3 [bpC] | several | - | SLCO1B3 or SLCO1B1 or SLC51B or SLC51A | -
Colon_r2308[bpC] | Colon_hco3 [cytosol] + Colon_gthrd [cytosol] + Colon_hista [bpC] ⇌ Colon_hista [cytosol] + Colon_hco3 [bpC] + Colon_gthrd [bpC] | several | - | SLCO1A2 | -
Colon_3DHCDCHOLt[bpC] | Colon_hco3 [cytosol] + Colon_3dhcdchol [bpC] ⇌ Colon_3dhcdchol [cytosol] + Colon_hco3 [bpC] | several | - | SLCO1B3 or SLCO1B1 or SLC51B or SLC51A | -
Colon_3DHCDCHOLabc[bpC] | Colon_h2o [cytosol] + Colon_atp [cytosol] + Colon_3dhcdchol [cytosol] → Colon_h [cytosol] + Colon_adp [cytosol] + Colon_pi [cytosol] + Colon_3dhcdchol [bpC] | several | - | ABCC3 or ABCB11 or ABCC3 or ABCC3 or ABCC2 or ABCC4 | -
Colon_EX_3dhcdchol[bpC]_[bp] | Colon_3dhcdchol [bpC] → 3dhcdchol [bp] | several | - | - | -
Colon_HISTAtu | Colon_hista [extracellular space] ⇌ Colon_hista [cytosol] | several | - | SLC22A3 or SLC22A2 or SLC22A2 or SLC22A5 | -
Colon_HISTAtu[luC] | Colon_hista [luC] ⇌ Colon_hista [cytosol] | several | - | SLC22A3 or SLC22A2 or SLC22A2 or SLC22A5 | -
Colon_HISTAtu[bpC] | Colon_hista [bpC] ⇌ Colon_hista [cytosol] | several | - | SLC22A3 or SLC22A2 or SLC22A2 or SLC22A5 | -
Colon_EX_thyochol[bpC]_[bp] | Colon_thyochol [bpC] → thyochol [bp] | several | - | - | -
Colon_TDCA3Sabc | Colon_h2o [cytosol] + Colon_atp [cytosol] + Colon_tdca3s [cytosol] → Colon_h [cytosol] + Colon_adp [cytosol] + Colon_pi [cytosol] + Colon_tdca3s [extracellular space] | several | - | ABCC3 or ABCC3 or ABCC3 or ABCC4 or ABCC2 or ABCG2 | -
Colon_TCDCA3Sabc | Colon_h2o [cytosol] + Colon_atp [cytosol] + Colon_tcdca3s [cytosol] → Colon_h [cytosol] + Colon_adp [cytosol] + Colon_pi [cytosol] + Colon_tcdca3s [extracellular space] | several | - | ABCC3 or ABCC3 or ABCC3 or ABCC4 or ABCC2 or ABCG2 | -
Colon_TCA3Sabc | Colon_h2o [cytosol] + Colon_atp [cytosol] + Colon_tca3s [cytosol] → Colon_h [cytosol] + Colon_adp [cytosol] + Colon_pi [cytosol] + Colon_tca3s [extracellular space] | several | - | ABCC3 or ABCC3 or ABCC3 or ABCC4 or ABCC2 or ABCG2 | -
Colon_LCA3Sabc | Colon_h2o [cytosol] + Colon_atp [cytosol] + Colon_lca3s [cytosol] → Colon_h [cytosol] + Colon_adp [cytosol] + Colon_pi [cytosol] + Colon_lca3s [extracellular space] | several | - | ABCC3 or ABCC3 or ABCC3 or ABCC4 or ABCC2 or ABCG2 | -
Colon_TCHOLAt3 | Colon_h2o [cytosol] + Colon_atp [cytosol] + Colon_tchola [cytosol] → Colon_h [cytosol] + Colon_adp [cytosol] + Colon_pi [cytosol] + Colon_tchola [extracellular space] | several | - | ABCC3 or ABCB11 or ABCC3 or ABCC3 or ABCC11 | -
Colon_r1015 | Colon_na1 [extracellular space] + Colon_tchola [extracellular space] → Colon_na1 [cytosol] + Colon_tchola [cytosol] | several | - | SLC10A1 | -
Colon_TCHOLAte[luC] | Colon_tchola [luC] ⇌ Colon_tchola [cytosol] | several | - | - | -
Colon_EX_3dhlchol[bpC]_[bp] | Colon_3dhlchol [bpC] → 3dhlchol [bp] | several | - | - | -
Colon_EX_3dhdchol[bpC]_[bp] | Colon_3dhdchol [bpC] → 3dhdchol [bp] | several | - | - | -
Pancreas_EX_gca3s(e)_[bc] | gca3s [bc] → Pancreas_gca3s [extracellular space] | several | - | - | -
Kidney_EX_gca3s(e)_[u] | Kidney_gca3s [extracellular space] → gca3s [compartment u] | several | - | - | -
Kidney_GCA3Sabc[bcK] | Kidney_h2o [cytosol] + Kidney_atp [cytosol] + Kidney_gca3s [cytosol] → Kidney_h [cytosol] + Kidney_adp [cytosol] + Kidney_pi [cytosol] + Kidney_gca3s [bcK] | several | - | ABCC3 or ABCC3 or ABCC3 or ABCC4 or ABCC2 or ABCG2 | -
Liver_EX_HC02220(e)_[bc] | Liver_HC02220 [extracellular space] ⇌ HC02220 [bc] | several | - | - | -
Gall_EX_HC02220(e)_[bc] | HC02220 [bc] → Gall_HC02220 [extracellular space] | several | - | - | -
Kidney_EX_HC02220(e)_[bc] | HC02220 [bc] → Kidney_HC02220 [extracellular space] | several | - | - | -
Kidney_EX_HC02220(e)_[u] | Kidney_HC02220 [extracellular space] → HC02220 [compartment u] | several | - | - | -
BBB_HC02220[CSF]upt | HC02220 [bc] → HC02220 [csf] | several | - | - | -
Brain_EX_HC02220(e)_[csf] | Brain_HC02220 [extracellular space] ⇌ HC02220 [csf] | several | - | - | -
BBB_HC02220[CSF]exp | HC02220 [csf] → HC02220 [bc] | several | - | - | -
Testis_EX_HC02220(e)_[bc] | Testis_HC02220 [extracellular space] ⇌ HC02220 [bc] | several | - | - | -
Prostate_EX_HC02220(e)_[bc] | Prostate_HC02220 [extracellular space] ⇌ HC02220 [bc] | several | - | - | -
Colon_EX_HC02220(e)_[bc] | HC02220 [bc] → Colon_HC02220 [extracellular space] | several | - | - | -
Colon_r1503 | 2 Colon_na1 [extracellular space] + Colon_HC02220 [extracellular space] → 2 Colon_na1 [cytosol] + Colon_HC02220 [cytosol] | several | - | SLC10A1 | -
Colon_HC02220te | Colon_h2o [cytosol] + Colon_atp [cytosol] + Colon_HC02220 [cytosol] → Colon_h [cytosol] + Colon_adp [cytosol] + Colon_pi [cytosol] + Colon_HC02220 [extracellular space] | several | - | ABCC3 or ABCC3 or ABCC3 or ABCC4 or ABCC2 or ABCG2 | -
Pancreas_EX_HC02220(e)_[bc] | HC02220 [bc] → Pancreas_HC02220 [extracellular space] | several | - | - | -
Lung_EX_HC02220(e)_[bc] | Lung_HC02220 [extracellular space] ⇌ HC02220 [bc] | several | - | - | -
Skin_EX_HC02220(e)_[bc] | Skin_HC02220 [extracellular space] ⇌ HC02220 [bc] | several | - | - | -
Agland_EX_HC02220(e)_[bc] | Agland_HC02220 [extracellular space] ⇌ HC02220 [bc] | several | - | - | -
Thyroidgland_EX_HC02220(e)_[bc] | Thyroidgland_HC02220 [extracellular space] ⇌ HC02220 [bc] | several | - | - | -
Stomach_EX_HC02220(e)_[bc] | Stomach_HC02220 [extracellular space] ⇌ HC02220 [bc] | several | - | - | -
RBC_EX_HC02220(e)_[bc] | RBC_HC02220 [extracellular space] ⇌ HC02220 [bc] | several | - | - | -
Spleen_EX_HC02220(e)_[bc] | HC02220 [bc] → Spleen_HC02220 [extracellular space] | several | - | - | -
Muscle_EX_HC02220(e)_[bc] | Muscle_HC02220 [extracellular space] ⇌ HC02220 [bc] | several | - | - | -
sIEC_EX_HC02220(e)_[bc] | HC02220 [bc] → sIEC_HC02220 [extracellular space] | several | - | - | -
sIEC_r1503 | 2 sIEC_na1 [extracellular space] + sIEC_HC02220 [extracellular space] → 2 sIEC_na1 [cytosol] + sIEC_HC02220 [cytosol] | several | - | SLC10A1 | -
sIEC_HC02220te | sIEC_h2o [cytosol] + sIEC_atp [cytosol] + sIEC_HC02220 [cytosol] → sIEC_h [cytosol] + sIEC_adp [cytosol] + sIEC_pi [cytosol] + sIEC_HC02220 [extracellular space] | several | - | ABCC3 or ABCC3 or ABCC3 or ABCC4 or ABCC2 or ABCG2 | -
Liver_THYOCHOLabc[bdL] | Liver_h2o [cytosol] + Liver_atp [cytosol] + Liver_thyochol [cytosol] → Liver_h [cytosol] + Liver_adp [cytosol] + Liver_pi [cytosol] + Liver_thyochol [bdL] | several | - | ABCC3 or ABCB11 or ABCC3 or ABCC3 or ABCC2 | -
Liver_EX_thyochol[bdL]_[bd] | Liver_thyochol [bdL] → thyochol [bd] | several | - | - | -
BileDuct_EX_thyochol[bd]_[luSI] | thyochol [bd] → thyochol [luSI] | several | - | - | -
Liver_EX_3dhlchol(e)_[bc] | Liver_3dhlchol [extracellular space] ⇌ 3dhlchol [bc] | several | - | - | -
Kidney_EX_3dhlchol(e)_[bc] | 3dhlchol [bc] → Kidney_3dhlchol [extracellular space] | several | - | - | -
Kidney_3DHLCAt2 | 2 Kidney_na1 [extracellular space] + Kidney_3dhlchol [extracellular space] → 2 Kidney_na1 [cytosol] + Kidney_3dhlchol [cytosol] | several | - | SLC10A1 or SLC10A2 | -
Kidney_3DHLCAabc | Kidney_h2o [cytosol] + Kidney_atp [cytosol] + Kidney_3dhlchol [cytosol] → Kidney_h [cytosol] + Kidney_adp [cytosol] + Kidney_pi [cytosol] + Kidney_3dhlchol [extracellular space] | several | - | ABCC3 or ABCB11 or ABCC3 or ABCC3 or ABCC2 | -
Kidney_EX_3dhlchol(e)_[u] | Kidney_3dhlchol [extracellular space] → 3dhlchol [compartment u] | several | - | - | -
Kidney_EX_3dhlchol(e)_[bcK] | Kidney_3dhlchol [extracellular space] → Kidney_3dhlchol [bcK] | several | - | - | -
Kidney_EX_3dhlchol[bcK]_[bc] | Kidney_3dhlchol [bcK] → 3dhlchol [bc] | several | - | - | -
Stomach_EX_3dhlchol(e)_[bc] | Stomach_3dhlchol [extracellular space] ⇌ 3dhlchol [bc] | several | - | - | -
Prostate_EX_3dhlchol(e)_[bc] | Prostate_3dhlchol [extracellular space] ⇌ 3dhlchol [bc] | several | - | - | -
Colon_EX_3dhlchol(e)_[bc] | 3dhlchol [bc] → Colon_3dhlchol [extracellular space] | several | - | - | -
Pancreas_EX_3dhlchol(e)_[bc] | 3dhlchol [bc] → Pancreas_3dhlchol [extracellular space] | several | - | - | -
Pancreas_3DHLCAt2 | 2 Pancreas_na1 [extracellular space] + Pancreas_3dhlchol [extracellular space] → 2 Pancreas_na1 [cytosol] + Pancreas_3dhlchol [cytosol] | several | - | SLC10A1 or SLC10A2 | -
Pancreas_3DHLCAabc | Pancreas_h2o [cytosol] + Pancreas_atp [cytosol] + Pancreas_3dhlchol [cytosol] → Pancreas_h [cytosol] + Pancreas_adp [cytosol] + Pancreas_pi [cytosol] + Pancreas_3dhlchol [extracellular space] | several | - | ABCC3 or ABCB11 or ABCC3 or ABCC3 or ABCC2 | -
Kidney_3DHLCAabc[bcK] | Kidney_h2o [cytosol] + Kidney_atp [cytosol] + Kidney_3dhlchol [cytosol] → Kidney_h [cytosol] + Kidney_adp [cytosol] + Kidney_pi [cytosol] + Kidney_3dhlchol [bcK] | several | - | ABCC3 or ABCB11 or ABCC3 or ABCC3 or ABCC2 | -
Liver_EX_3dhdchol(e)_[bc] | Liver_3dhdchol [extracellular space] ⇌ 3dhdchol [bc] | several | - | - | -
Stomach_EX_3dhdchol(e)_[bc] | Stomach_3dhdchol [extracellular space] ⇌ 3dhdchol [bc] | several | - | - | -
Prostate_EX_3dhdchol(e)_[bc] | Prostate_3dhdchol [extracellular space] ⇌ 3dhdchol [bc] | several | - | - | -
Kidney_EX_3dhdchol(e)_[bc] | 3dhdchol [bc] → Kidney_3dhdchol [extracellular space] | several | - | - | -
Kidney_3DHDCAt2 | 2 Kidney_na1 [extracellular space] + Kidney_3dhdchol [extracellular space] → 2 Kidney_na1 [cytosol] + Kidney_3dhdchol [cytosol] | several | - | SLC10A1 or SLC10A2 | -
Kidney_3DHDCAabc | Kidney_h2o [cytosol] + Kidney_atp [cytosol] + Kidney_3dhdchol [cytosol] → Kidney_h [cytosol] + Kidney_adp [cytosol] + Kidney_pi [cytosol] + Kidney_3dhdchol [extracellular space] | several | - | ABCC3 or ABCB11 or ABCC3 or ABCC3 or ABCC2 | -
Kidney_EX_3dhdchol(e)_[u] | Kidney_3dhdchol [extracellular space] → 3dhdchol [compartment u] | several | - | - | -
Kidney_EX_3dhdchol(e)_[bcK] | Kidney_3dhdchol [extracellular space] → Kidney_3dhdchol [bcK] | several | - | - | -
Kidney_EX_3dhdchol[bcK]_[bc] | Kidney_3dhdchol [bcK] → 3dhdchol [bc] | several | - | - | -
Spleen_EX_3dhdchol(e)_[bc] | Spleen_3dhdchol [extracellular space] ⇌ 3dhdchol [bc] | several | - | - | -
Agland_EX_3dhdchol(e)_[bc] | Agland_3dhdchol [extracellular space] ⇌ 3dhdchol [bc] | several | - | - | -
Colon_EX_3dhdchol(e)_[bc] | 3dhdchol [bc] → Colon_3dhdchol [extracellular space] | several | - | - | -
Pancreas_EX_3dhdchol(e)_[bc] | 3dhdchol [bc] → Pancreas_3dhdchol [extracellular space] | several | - | - | -
Pancreas_3DHDCAt2 | 2 Pancreas_na1 [extracellular space] + Pancreas_3dhdchol [extracellular space] → 2 Pancreas_na1 [cytosol] + Pancreas_3dhdchol [cytosol] | several | - | SLC10A1 or SLC10A2 | -
Pancreas_3DHDCAabc | Pancreas_h2o [cytosol] + Pancreas_atp [cytosol] + Pancreas_3dhdchol [cytosol] → Pancreas_h [cytosol] + Pancreas_adp [cytosol] + Pancreas_pi [cytosol] + Pancreas_3dhdchol [extracellular space] | several | - | ABCC3 or ABCB11 or ABCC3 or ABCC3 or ABCC2 | -
Kidney_3DHDCAabc[bcK] | Kidney_h2o [cytosol] + Kidney_atp [cytosol] + Kidney_3dhdchol [cytosol] → Kidney_h [cytosol] + Kidney_adp [cytosol] + Kidney_pi [cytosol] + Kidney_3dhdchol [bcK] | several | - | ABCC3 or ABCB11 or ABCC3 or ABCC3 or ABCC2 | -
Liver_THYOCHOLt2 | 2 Liver_na1 [extracellular space] + Liver_thyochol [extracellular space] → 2 Liver_na1 [cytosol] + Liver_thyochol [cytosol] | several | - | SLC10A1 or SLC10A2 | -
Liver_EX_thyochol(e)_[bc] | Liver_thyochol [extracellular space] ⇌ thyochol [bc] | several | - | - | -
Heart_EX_thyochol(e)_[bc] | Heart_thyochol [extracellular space] ⇌ thyochol [bc] | several | - | - | -
Prostate_EX_thyochol(e)_[bc] | Prostate_thyochol [extracellular space] ⇌ thyochol [bc] | several | - | - | -
Kidney_EX_thyochol(e)_[bc] | thyochol [bc] → Kidney_thyochol [extracellular space] | several | - | - | -
Kidney_THYOCHOLt2 | 2 Kidney_na1 [extracellular space] + Kidney_thyochol [extracellular space] → 2 Kidney_na1 [cytosol] + Kidney_thyochol [cytosol] | several | - | SLC10A1 or SLC10A2 | -
Kidney_THYOCHOLabc | Kidney_h2o [cytosol] + Kidney_atp [cytosol] + Kidney_thyochol [cytosol] → Kidney_h [cytosol] + Kidney_adp [cytosol] + Kidney_pi [cytosol] + Kidney_thyochol [extracellular space] | several | - | ABCC3 or ABCB11 or ABCC3 or ABCC3 or ABCC2 | -
Kidney_EX_thyochol(e)_[u] | Kidney_thyochol [extracellular space] → thyochol [compartment u] | several | - | - | -
Kidney_EX_thyochol(e)_[bcK] | Kidney_thyochol [extracellular space] → Kidney_thyochol [bcK] | several | - | - | -
Kidney_EX_thyochol[bcK]_[bc] | Kidney_thyochol [bcK] → thyochol [bc] | several | - | - | -
Colon_EX_thyochol(e)_[bc] | thyochol [bc] → Colon_thyochol [extracellular space] | several | - | - | -
Pancreas_EX_thyochol(e)_[bc] | thyochol [bc] → Pancreas_thyochol [extracellular space] | several | - | - | -
Pancreas_THYOCHOLt2 | 2 Pancreas_na1 [extracellular space] + Pancreas_thyochol [extracellular space] → 2 Pancreas_na1 [cytosol] + Pancreas_thyochol [cytosol] | several | - | SLC10A1 or SLC10A2 | -
Pancreas_THYOCHOLabc | Pancreas_h2o [cytosol] + Pancreas_atp [cytosol] + Pancreas_thyochol [cytosol] → Pancreas_h [cytosol] + Pancreas_adp [cytosol] + Pancreas_pi [cytosol] + Pancreas_thyochol [extracellular space] | several | - | ABCC3 or ABCB11 or ABCC3 or ABCC3 or ABCC2 | -
Kidney_THYOCHOLabc[bcK] | Kidney_h2o [cytosol] + Kidney_atp [cytosol] + Kidney_thyochol [cytosol] → Kidney_h [cytosol] + Kidney_adp [cytosol] + Kidney_pi [cytosol] + Kidney_thyochol [bcK] | several | - | ABCC3 or ABCB11 or ABCC3 or ABCC3 or ABCC2 | -
Liver_r0881[bpL] | Liver_na1 [bpL] + Liver_ac [bpL] → Liver_na1 [cytosol] + Liver_ac [cytosol] | several | - | - | -
Liver_r1495[bpL] | 2 Liver_na1 [bpL] + Liver_C02528 [bpL] → 2 Liver_na1 [cytosol] + Liver_C02528 [cytosol] | several | - | SLC10A1 | -
Pancreas_LYStiDF[bpP] | Pancreas_lys_L [cytosol] → Pancreas_lys_L [bpP] | several | - | SLC7A1 or SLC7A2 or SLC38A4 or SLC7A3 | -
Pancreas_EX_lys_L[bpP]_[bp] | Pancreas_lys_L [bpP] → lys_L [bp] | several | - | - | -
Kidney_CYTDt4[bcK] | Kidney_na1 [bcK] + Kidney_cytd [bcK] → Kidney_na1 [cytosol] + Kidney_cytd [cytosol] | several | - | SLC28A1 or SLC28A1 or SLC28A3 | -
Kidney_GLUB0AT3tc[bcK] | Kidney_na1 [bcK] + Kidney_cl [bcK] + Kidney_glu_L [bcK] → Kidney_na1 [cytosol] + Kidney_glu_L [cytosol] + Kidney_cl [cytosol] | several | - | SLC6A18 and CLTRN | -
Kidney_GSNt4[bcK] | Kidney_na1 [bcK] + Kidney_gsn [bcK] → Kidney_na1 [cytosol] + Kidney_gsn [cytosol] | several | - | SLC28A2 or SLC28A3 | -
Kidney_HDD2CRNte2[bcK] | Kidney_na1 [bcK] + Kidney_hdd2crn [bcK] → Kidney_na1 [cytosol] + Kidney_hdd2crn [cytosol] | several | - | SLC22A5 or SLC1A5 | -
Kidney_C161CRN2t | Kidney_hdd2crn [cytosol] ⇌ Kidney_hdd2crn [mitochondrion] | several | - | SLC25A20 | -
Kidney_HDD2CRNte | Kidney_hdd2crn [cytosol] ⇌ Kidney_hdd2crn [extracellular space] | several | - | SLC22A5 or SLC1A5 | -
Kidney_HDD2CRNte2 | Kidney_na1 [extracellular space] + Kidney_hdd2crn [extracellular space] → Kidney_na1 [cytosol] + Kidney_hdd2crn [cytosol] | several | - | SLC22A5 or SLC1A5 | -
Kidney_EX_hdd2crn(e)_[bcK] | Kidney_hdd2crn [extracellular space] → Kidney_hdd2crn [bcK] | several | - | - | -
Kidney_EX_hdd2crn[bcK]_[bc] | Kidney_hdd2crn [bcK] → hdd2crn [bc] | several | - | - | -
Skin_EX_hdd2crn(e)_[bc] | Skin_hdd2crn [extracellular space] ⇌ hdd2crn [bc] | several | - | - | -
Heart_EX_hdd2crn(e)_[bc] | Heart_hdd2crn [extracellular space] ⇌ hdd2crn [bc] | several | - | - | -
Kidney_EX_hdd2crn(e)_[bc] | hdd2crn [bc] → Kidney_hdd2crn [extracellular space] | several | - | - | -
Kidney_EX_hdd2crn(e)_[u] | Kidney_hdd2crn [extracellular space] → hdd2crn [compartment u] | several | - | - | -
Liver_EX_hdd2crn(e)_[bc] | Liver_hdd2crn [extracellular space] ⇌ hdd2crn [bc] | several | - | - | -
Muscle_EX_hdd2crn(e)_[bc] | Muscle_hdd2crn [extracellular space] ⇌ hdd2crn [bc] | several | - | - | -
Colon_EX_hdd2crn(e)_[bc] | hdd2crn [bc] → Colon_hdd2crn [extracellular space] | several | - | - | -
Colon_HDD2CRNte2 | Colon_na1 [extracellular space] + Colon_hdd2crn [extracellular space] → Colon_na1 [cytosol] + Colon_hdd2crn [cytosol] | several | - | SLC22A5 or SLC1A5 | -
Colon_C161CRN2t | Colon_hdd2crn [cytosol] ⇌ Colon_hdd2crn [mitochondrion] | several | - | SLC25A20 | -
Colon_HDD2CRNte | Colon_hdd2crn [cytosol] ⇌ Colon_hdd2crn [extracellular space] | several | - | SLC22A5 or SLC1A5 | -
Colon_HDD2CRNte[luC] | Colon_hdd2crn [cytosol] ⇌ Colon_hdd2crn [luC] | several | - | SLC22A5 or SLC1A5 | -
Colon_HDD2CRNte[bpC] | Colon_hdd2crn [cytosol] ⇌ Colon_hdd2crn [bpC] | several | - | SLC22A5 or SLC1A5 | -
Colon_EX_hdd2crn[bpC]_[bp] | Colon_hdd2crn [bpC] → hdd2crn [bp] | several | - | - | -
Liver_EX_hdd2crn[bpL]_[bp] | hdd2crn [bp] → Liver_hdd2crn [bpL] | several | - | - | -

Subsystem: Transport